Lysine biosynthesis in Corynebacterium variabile (strain DSM 44702 / JCM 12073 / NCIMB 30131)
Subsystem of Path2Models BMID000000141302, a genome-scale metabolic model of Corynebacterium variabile (strain DSM 44702 / JCM 12073 / NCIMB 30131). It holds 16 reactions and 23 genes.
The model assigns no subsystems; reactions are grouped by the KEGG pathway of their KEGG reaction, so a group may be only a fragment of its pathway. Arrows are two-way because the pipeline did not curate directions.

1. ATP:L-aspartate 4-phosphotransferase, EC 2.7.2.4
   ATP + L-aspartate(1-) <-> 4-phosphonato-L-aspartic acid(2-) + ADP  (intracellular)
   Genes: CVAR_2500 or MetaCyc_GHOU_2578_MONOMER
   KEGG R00480

2. L-Aspartate-4-semialdehyde:NADP+ oxidoreductase (phosphorylating), EC 1.2.1.11
   H(+) + 4-phosphonato-L-aspartic acid(2-) + NADPH <-> L-aspartate 4-semialdehyde + NADP(+) + phosphate  (intracellular)
   Genes: CVAR_2499 or MetaCyc_GHOU_2577_MONOMER
   KEGG R02291

3. L-Homoserine:NAD+ oxidoreductase, EC 1.1.1.3
   H(+) + NADH(2-) + L-aspartate 4-semialdehyde <-> L-homoserine zwitterion + NAD(+)  (intracellular)
   Genes: CVAR_1840
   KEGG R01773

4. L-homoserine:NADP+ oxidoreductase, EC 1.1.1.3
   H(+) + L-aspartate 4-semialdehyde + NADPH <-> L-homoserine zwitterion + NADP(+)  (intracellular)
   Genes: CVAR_1840 or MetaCyc_GHOU_1909_MONOMER
   KEGG R01775

5. 2,3,4,5-Tetrahydrodipicolinate:NADP+ oxidoreductase, EC 1.3.1.26
   H(+) + NADPH + (S)-2,3-dihydrodipicolinate <-> (S)-2,3,4,5-tetrahydrodipicolinate(2-) + NADP(+)  (intracellular)
   Genes: CVAR_1632
   KEGG R04199

6. 2,3,4,5-Tetrahydrodipicolinate:NAD+ oxidoreductase, EC 1.3.1.26
   H(+) + NADH(2-) + (S)-2,3-dihydrodipicolinate <-> (S)-2,3,4,5-tetrahydrodipicolinate(2-) + NAD(+)  (intracellular)
   Genes: CVAR_1632
   KEGG R04198

7. Succinyl-CoA:2,3,4,5-tetrahydropyridine-2,6-dicarboxylate N-succinyltransferase, EC 2.3.1.117
   H2O + (S)-2,3,4,5-tetrahydrodipicolinate(2-) + succinyl-CoA(5-) <-> CoA + L-2-succinylamino-6-oxoheptanedioate(3-)  (intracellular)
   Genes: CVAR_1871
   KEGG R04365

8. N-Succinyl-L-2,6-diaminoheptanedioate:2-oxoglutarate amino-transferase, EC 2.6.1.17
   L-2-succinylamino-6-oxoheptanedioate(3-) + L-glutamate <-> N-(3-carboxylatopropionyl)-LL-2,6-diaminopimelate(2-) + 2-oxoglutarate  (intracellular)
   Genes: CVAR_0600 or MetaCyc_GHOU_1306_MONOMER
   KEGG R04475

9. N-Succinyl-LL-2,6-diaminoheptanedioate amidohydrolase, EC 3.5.1.18
   succinate(2-) + (2S,6S)-2,6-diaminopimelic acid dizwitterion <-> N-(3-carboxylatopropionyl)-LL-2,6-diaminopimelate(2-) + H2O  (intracellular)
   Genes: CVAR_1869 or MetaCyc_GHOU_1939_MONOMER
   KEGG R02734

10. R04336, EC 3.5.99.-
   H(+) + H2O + (S)-2,3,4,5-tetrahydrodipicolinate(2-) <-> (S)-2-amino-6-oxopimelate  (intracellular)
   KEGG R04336

11. L-aspartate-4-semialdehyde hydro-lyase [adding pyruvate and cyclizing; (2S,4S)-4-hydroxy-2,3,4,5-tetrahydrodipicolinate-forming], EC 4.3.3.-, 4.3.3.7
   pyruvate + L-aspartate 4-semialdehyde <-> H(+) + H2O + (4S)-4-hydroxy-2,3,4,5-tetrahydro-(2S)-dipicolinate  (intracellular)
   Genes: CVAR_1630 or MetaCyc_GHOU_1696_MONOMER
   KEGG R10147

12. UDP-N-acetylmuramoyl-L-alanyl-D-glutamyl-meso-2,6-diaminoheptanedioate:D-alanyl-D-alanine ligase(ADP-forming), EC 6.3.2.10, 6.3.2.15
   H(+) + UDP-N-acetylmuramoyl-L-alanyl-D-glutamyl-6-carboxy-L-lysyl-D-alanyl-D-alanine + ADP + phosphate <-> UDP-N-acetylmuramoyl-L-alanyl-D-gamma-glutamyl-meso-2,6-diaminoheptanedioate(4-) + ATP + D-alanyl-D-alanine  (intracellular)
   Genes: CVAR_1158 or MetaCyc_GHOU_1211_MONOMER
   KEGG R04617

13. UDP-N-acetylmuramoyl-L-alanyl-D-glutamate:(L)-meso-2,6-diaminoheptanedioate gamma-ligase (ADP-forming), EC 6.3.2.13
   H(+) + UDP-N-acetylmuramoyl-L-alanyl-D-gamma-glutamyl-meso-2,6-diaminoheptanedioate(4-) + ADP + phosphate <-> ATP + meso-2,6-diaminopimelic acid dizwitterion + UDP-N-acetylmuramoyl-L-alanyl-D-glutamate(4-)  (intracellular)
   Genes: CVAR_1157 or MetaCyc_GHOU_1210_MONOMER
   KEGG R02788

14. LL-2,6-Diaminoheptanedioate 2-epimerase, EC 5.1.1.7
   (2S,6S)-2,6-diaminopimelic acid dizwitterion <-> meso-2,6-diaminopimelic acid dizwitterion  (intracellular)
   Genes: CVAR_1607 or MetaCyc_GHOU_1673_MONOMER
   KEGG R02735

15. meso-2,6-diaminoheptanedioate carboxy-lyase (L-lysine-forming), EC 4.1.1.20
   H(+) + meso-2,6-diaminopimelic acid dizwitterion <-> CO(2) + L-lysinium(1+)  (intracellular)
   Genes: CVAR_1841 or MetaCyc_GHOU_1910_MONOMER
   KEGG R00451

16. 2-Hydroxybutane-1,2,4-tricarboxylate hydro-lyase, EC 4.2.1.114, 4.2.1.36, 4.2.1.79
   H2O + but-1-ene-1,2,4-tricarboxylate <-> (2R)-homocitrate  (intracellular)
   Genes: CVAR_1455
   KEGG R03444